A KEGG organism pathway
Organism: Streptomyces gilvosporeus (Prokaryotes > Bacteria > Actinomycetota > Streptomyces)
Projected from a reference pathway through KEGG orthologs, so not all of it need apply to this organism.

[Reaction sequence 1 (genes listed for only part of it)]
Step 1: Palmitoyl-CoA => trans-Hexadec-2-enoyl-CoA. Palmitoyl-CoA + FAD <=> trans-Hexadec-2-enoyl-CoA + FADH2 (R01279, EC 1.3.3.6, 1.3.8.7, 1.3.8.8). Catalysed by acyl-CoA oxidase: B1H19_06625; acyl-CoA dehydrogenase: B1H19_08195, B1H19_09065, B1H19_10460, B1H19_30395, B1H19_36055; long-chain-acyl-CoA dehydrogenase: B1H19_15620, B1H19_34195.
Step 2: trans-Hexadec-2-enoyl-CoA <=> (S)-3-Hydroxyhexadecanoyl-CoA. (S)-3-Hydroxyhexadecanoyl-CoA <=> trans-Hexadec-2-enoyl-CoA + H2O (R04738, EC 4.2.1.17). Catalysed by enoyl-CoA hydratase: B1H19_27875; 3-hydroxyacyl-CoA dehydrogenase / enoyl-CoA hydratase / 3-hydroxybutyryl-CoA epimerase: B1H19_34205.
Step 3: (S)-3-Hydroxyhexadecanoyl-CoA <=> 3-Oxopalmitoyl-CoA. (S)-3-Hydroxyhexadecanoyl-CoA + NAD+ <=> 3-Oxopalmitoyl-CoA + NADH + H+ (R04737, EC 1.1.1.35). Catalysed by 3-hydroxyacyl-CoA dehydrogenase / enoyl-CoA hydratase / 3-hydroxybutyryl-CoA epimerase: B1H19_34205.
Step 4: 3-Oxopalmitoyl-CoA <=> Tetradecanoyl-CoA + Acetyl-CoA. Tetradecanoyl-CoA + Acetyl-CoA <=> CoA + 3-Oxopalmitoyl-CoA (R03991, EC 2.3.1.16). Catalysed by acetyl-CoA acyltransferase: B1H19_13395, B1H19_30500.
Step 5: Tetradecanoyl-CoA => trans-Tetradec-2-enoyl-CoA. Tetradecanoyl-CoA + FAD <=> trans-Tetradec-2-enoyl-CoA + FADH2 (R03990, EC 1.3.3.6, 1.3.8.7, 1.3.8.8). Catalysed by acyl-CoA oxidase: B1H19_06625; acyl-CoA dehydrogenase: B1H19_08195, B1H19_09065, B1H19_10460, B1H19_30395, B1H19_36055; long-chain-acyl-CoA dehydrogenase: B1H19_15620, B1H19_34195.
Step 6: trans-Tetradec-2-enoyl-CoA <=> (S)-3-Hydroxytetradecanoyl-CoA. (S)-3-Hydroxytetradecanoyl-CoA <=> trans-Tetradec-2-enoyl-CoA + H2O (R04740, EC 4.2.1.17). Catalysed by enoyl-CoA hydratase: B1H19_27875; 3-hydroxyacyl-CoA dehydrogenase / enoyl-CoA hydratase / 3-hydroxybutyryl-CoA epimerase: B1H19_34205.
Step 7: (S)-3-Hydroxytetradecanoyl-CoA <=> 3-Oxotetradecanoyl-CoA. (S)-3-Hydroxytetradecanoyl-CoA + NAD+ <=> 3-Oxotetradecanoyl-CoA + NADH (R04739, EC 1.1.1.35). Catalysed by 3-hydroxyacyl-CoA dehydrogenase / enoyl-CoA hydratase / 3-hydroxybutyryl-CoA epimerase: B1H19_34205.
Step 8: 3-Oxotetradecanoyl-CoA <=> Lauroyl-CoA + Acetyl-CoA. Lauroyl-CoA + Acetyl-CoA <=> CoA + 3-Oxotetradecanoyl-CoA (R03858, EC 2.3.1.16). Catalysed by acetyl-CoA acyltransferase: B1H19_13395, B1H19_30500.
Step 9: Lauroyl-CoA => 2-trans-Dodecenoyl-CoA. Lauroyl-CoA + FAD <=> 2-trans-Dodecenoyl-CoA + FADH2 (R03857, EC 1.3.3.6, 1.3.8.7, 1.3.8.8). Catalysed by acyl-CoA oxidase: B1H19_06625; acyl-CoA dehydrogenase: B1H19_08195, B1H19_09065, B1H19_10460, B1H19_30395, B1H19_36055; long-chain-acyl-CoA dehydrogenase: B1H19_15620, B1H19_34195.
Step 10: 2-trans-Dodecenoyl-CoA <=> (S)-3-Hydroxydodecanoyl-CoA. (S)-3-Hydroxydodecanoyl-CoA <=> 2-trans-Dodecenoyl-CoA + H2O (R04170, EC 4.2.1.17). Catalysed by enoyl-CoA hydratase: B1H19_27875; 3-hydroxyacyl-CoA dehydrogenase / enoyl-CoA hydratase / 3-hydroxybutyryl-CoA epimerase: B1H19_34205.
Step 11: (S)-3-Hydroxydodecanoyl-CoA <=> 3-Oxododecanoyl-CoA. (S)-3-Hydroxydodecanoyl-CoA + NAD+ <=> 3-Oxododecanoyl-CoA + NADH + H+ (R04741, EC 1.1.1.35). Catalysed by 3-hydroxyacyl-CoA dehydrogenase / enoyl-CoA hydratase / 3-hydroxybutyryl-CoA epimerase: B1H19_34205.
Step 12: 3-Oxododecanoyl-CoA <=> Decanoyl-CoA + Acetyl-CoA. Decanoyl-CoA + Acetyl-CoA <=> CoA + 3-Oxododecanoyl-CoA (R04742, EC 2.3.1.16). Catalysed by acetyl-CoA acyltransferase: B1H19_13395, B1H19_30500.
Step 13: Decanoyl-CoA => trans-Dec-2-enoyl-CoA. Decanoyl-CoA + FAD <=> trans-Dec-2-enoyl-CoA + FADH2 (R04754, EC 1.3.3.6, 1.3.8.7, 1.3.8.8). Catalysed by acyl-CoA oxidase: B1H19_06625; acyl-CoA dehydrogenase: B1H19_08195, B1H19_09065, B1H19_10460, B1H19_30395, B1H19_36055; long-chain-acyl-CoA dehydrogenase: B1H19_15620, B1H19_34195.
Step 14: trans-Dec-2-enoyl-CoA <=> (S)-Hydroxydecanoyl-CoA. (S)-Hydroxydecanoyl-CoA <=> trans-Dec-2-enoyl-CoA + H2O (R04744, EC 4.2.1.17). Catalysed by enoyl-CoA hydratase: B1H19_27875; 3-hydroxyacyl-CoA dehydrogenase / enoyl-CoA hydratase / 3-hydroxybutyryl-CoA epimerase: B1H19_34205.
Step 15: (S)-Hydroxydecanoyl-CoA <=> 3-Oxodecanoyl-CoA. Reaction R04743. No gene is listed for this step.
Step 16: 3-Oxodecanoyl-CoA <=> Octanoyl-CoA + Acetyl-CoA. Octanoyl-CoA + Acetyl-CoA <=> CoA + 3-Oxodecanoyl-CoA (R03778, EC 2.3.1.16). Catalysed by acetyl-CoA acyltransferase: B1H19_13395, B1H19_30500.
Step 17: Octanoyl-CoA => trans-Oct-2-enoyl-CoA. Octanoyl-CoA + FAD <=> trans-Oct-2-enoyl-CoA + FADH2 (R03777, EC 1.3.3.6, 1.3.8.7, 1.3.8.8). Catalysed by acyl-CoA oxidase: B1H19_06625; acyl-CoA dehydrogenase: B1H19_08195, B1H19_09065, B1H19_10460, B1H19_30395, B1H19_36055; long-chain-acyl-CoA dehydrogenase: B1H19_15620, B1H19_34195.
Step 18: trans-Oct-2-enoyl-CoA <=> (S)-3-Hydroxyoctanoyl-CoA. (S)-3-Hydroxyoctanoyl-CoA <=> trans-Oct-2-enoyl-CoA + H2O (R04746, EC 4.2.1.17). Catalysed by enoyl-CoA hydratase: B1H19_27875; 3-hydroxyacyl-CoA dehydrogenase / enoyl-CoA hydratase / 3-hydroxybutyryl-CoA epimerase: B1H19_34205.
Step 19: (S)-3-Hydroxyoctanoyl-CoA <=> 3-Oxooctanoyl-CoA. (S)-3-Hydroxyoctanoyl-CoA + NAD+ <=> 3-Oxooctanoyl-CoA + NADH + H+ (R04745, EC 1.1.1.35). Catalysed by 3-hydroxyacyl-CoA dehydrogenase / enoyl-CoA hydratase / 3-hydroxybutyryl-CoA epimerase: B1H19_34205.
Step 20: 3-Oxooctanoyl-CoA <=> Hexanoyl-CoA + Acetyl-CoA. Hexanoyl-CoA + Acetyl-CoA <=> CoA + 3-Oxooctanoyl-CoA (R04747, EC 2.3.1.16). Catalysed by acetyl-CoA acyltransferase: B1H19_13395, B1H19_30500.
Step 21: Hexanoyl-CoA => trans-Hex-2-enoyl-CoA. Hexanoyl-CoA + FAD <=> trans-Hex-2-enoyl-CoA + FADH2 (R04751, EC 1.3.3.6, 1.3.8.7, 1.3.8.8). Catalysed by acyl-CoA oxidase: B1H19_06625; acyl-CoA dehydrogenase: B1H19_08195, B1H19_09065, B1H19_10460, B1H19_30395, B1H19_36055; long-chain-acyl-CoA dehydrogenase: B1H19_15620, B1H19_34195.
Step 22: trans-Hex-2-enoyl-CoA <=> (S)-Hydroxyhexanoyl-CoA. (S)-Hydroxyhexanoyl-CoA <=> trans-Hex-2-enoyl-CoA + H2O (R04749, EC 4.2.1.17). Catalysed by enoyl-CoA hydratase: B1H19_27875; 3-hydroxyacyl-CoA dehydrogenase / enoyl-CoA hydratase / 3-hydroxybutyryl-CoA epimerase: B1H19_34205.
Step 23: (S)-Hydroxyhexanoyl-CoA <=> 3-Oxohexanoyl-CoA. (S)-Hydroxyhexanoyl-CoA + NAD+ <=> 3-Oxohexanoyl-CoA + NADH + H+ (R04748, EC 1.1.1.35). Catalysed by 3-hydroxyacyl-CoA dehydrogenase / enoyl-CoA hydratase / 3-hydroxybutyryl-CoA epimerase: B1H19_34205.
Step 24: 3-Oxohexanoyl-CoA <=> Butanoyl-CoA + Acetyl-CoA. Acetyl-CoA + Butanoyl-CoA <=> CoA + 3-Oxohexanoyl-CoA (R01177, EC 2.3.1.16, 2.3.1.9). Catalysed by acetyl-CoA C-acetyltransferase: B1H19_07960, B1H19_13490, B1H19_17040, B1H19_27650, B1H19_34200, B1H19_37120; acetyl-CoA acyltransferase: B1H19_13395, B1H19_30500.
Step 25: Butanoyl-CoA <=> Crotonoyl-CoA. Butanoyl-CoA + FAD <=> FADH2 + Crotonoyl-CoA (R01175, EC 1.3.3.6, 1.3.8.7). Catalysed by acyl-CoA oxidase: B1H19_06625; acyl-CoA dehydrogenase: B1H19_08195, B1H19_09065, B1H19_10460, B1H19_30395, B1H19_36055.
Step 26: Crotonoyl-CoA <=> (S)-3-Hydroxybutanoyl-CoA. (S)-3-Hydroxybutanoyl-CoA <=> Crotonoyl-CoA + H2O (R03026, EC 4.2.1.17). Catalysed by enoyl-CoA hydratase: B1H19_27875; 3-hydroxyacyl-CoA dehydrogenase / enoyl-CoA hydratase / 3-hydroxybutyryl-CoA epimerase: B1H19_34205.
Step 27: (S)-3-Hydroxybutanoyl-CoA <=> Acetoacetyl-CoA. (S)-3-Hydroxybutanoyl-CoA + NAD+ <=> Acetoacetyl-CoA + NADH + H+ (R01975, EC 1.1.1.35). Catalysed by 3-hydroxyacyl-CoA dehydrogenase / enoyl-CoA hydratase / 3-hydroxybutyryl-CoA epimerase: B1H19_34205.
Step 28: Acetoacetyl-CoA <=> Acetyl-CoA. 2 Acetyl-CoA <=> CoA + Acetoacetyl-CoA (R00238, EC 2.3.1.16, 2.3.1.9). Catalysed by acetyl-CoA C-acetyltransferase: B1H19_07960, B1H19_13490, B1H19_17040, B1H19_27650, B1H19_34200, B1H19_37120; acetyl-CoA acyltransferase: B1H19_13395, B1H19_30500.

[Reaction sequence 2 (genes listed for only part of it)]
Step 1: Acetyl-CoA => Malonyl-CoA. ATP + Acetyl-CoA + HCO3- <=> ADP + Orthophosphate + Malonyl-CoA (R00742, EC 6.4.1.2). Catalysed by acetyl-CoA/propionyl-CoA/long-chain acyl-CoA carboxylase, biotin carboxylase, biotin carboxyl carrier protein: B1H19_25780, B1H19_30795.
Step 2: Malonyl-CoA => Malonyl-[acyl-carrier protein]. Malonyl-CoA + Acyl-carrier protein <=> CoA + Malonyl-[acyl-carrier protein] (R01626, EC 2.3.1.39). Catalysed by [acyl-carrier-protein] S-malonyltransferase: B1H19_06620, B1H19_14090, B1H19_30790.
Step 3: From the substrate of step 1: Acetyl-CoA => Acetyl-[acyl-carrier protein]. Reaction R01624. No gene is listed for this step.
Step 4: Acetyl-[acyl-carrier protein] + Malonyl-[acyl-carrier protein] => Acetoacetyl-[acp]. Acetyl-[acyl-carrier protein] + Malonyl-[acyl-carrier protein] <=> Acetoacetyl-[acp] + CO2 + Acyl-carrier protein (R04355, EC 2.3.1.179). Catalysed by 3-oxoacyl-[acyl-carrier-protein] synthase II: B1H19_04785, B1H19_14105.
Alternative to steps 3-4: Acetyl-CoA + Malonyl-[acyl-carrier protein] => Acetoacetyl-[acp]. Acetyl-CoA + Malonyl-[acyl-carrier protein] <=> Acetoacetyl-[acp] + CoA + CO2 (R10707, EC 2.3.1.180). Catalysed by 3-oxoacyl-[acyl-carrier-protein] synthase III: B1H19_06640, B1H19_14095, B1H19_27130.

[Further reactions]
Acetoacetyl-[acp] => (3R)-3-Hydroxybutanoyl-[acyl-carrier protein]. (3R)-3-Hydroxybutanoyl-[acyl-carrier protein] + NADP+ <=> Acetoacetyl-[acp] + NADPH + H+ (R04533, EC 1.1.1.100). Catalysed by 3-oxoacyl-[acyl-carrier protein] reductase: B1H19_02530, B1H19_06310, B1H19_07485, B1H19_08435, B1H19_10260, B1H19_11275, B1H19_27050, B1H19_30905, B1H19_32160, B1H19_36920, B1H19_37115.
Butyryl-[acp] + Malonyl-[acyl-carrier protein] => 3-Oxohexanoyl-[acp]. Butyryl-[acp] + Malonyl-[acyl-carrier protein] <=> 3-Oxohexanoyl-[acp] + CO2 + Acyl-carrier protein (R04952, EC 2.3.1.179). Catalysed by 3-oxoacyl-[acyl-carrier-protein] synthase II: B1H19_04785, B1H19_14105.
3-Oxohexanoyl-[acp] => (3R)-3-Hydroxyhexanoyl-[acyl-carrier protein]. (3R)-3-Hydroxyhexanoyl-[acyl-carrier protein] + NADP+ <=> 3-Oxohexanoyl-[acp] + NADPH + H+ (R04953, EC 1.1.1.100). Catalysed by 3-oxoacyl-[acyl-carrier protein] reductase: B1H19_02530, B1H19_06310, B1H19_07485, B1H19_08435, B1H19_10260, B1H19_11275, B1H19_27050, B1H19_30905, B1H19_32160, B1H19_36920, B1H19_37115.
Hexanoyl-[acp] + Malonyl-[acyl-carrier protein] => 3-Oxooctanoyl-[acp]. Hexanoyl-[acp] + Malonyl-[acyl-carrier protein] <=> 3-Oxooctanoyl-[acp] + CO2 + Acyl-carrier protein (R04957, EC 2.3.1.179). Catalysed by 3-oxoacyl-[acyl-carrier-protein] synthase II: B1H19_04785, B1H19_14105.
3-Oxooctanoyl-[acp] => (3R)-3-Hydroxyoctanoyl-[acyl-carrier protein]. (3R)-3-Hydroxyoctanoyl-[acyl-carrier protein] + NADP+ <=> 3-Oxooctanoyl-[acp] + NADPH + H+ (R04536, EC 1.1.1.100). Catalysed by 3-oxoacyl-[acyl-carrier protein] reductase: B1H19_02530, B1H19_06310, B1H19_07485, B1H19_08435, B1H19_10260, B1H19_11275, B1H19_27050, B1H19_30905, B1H19_32160, B1H19_36920, B1H19_37115.
Octanoyl-[acp] + Malonyl-[acyl-carrier protein] => 3-Oxodecanoyl-[acp]. Octanoyl-[acp] + Malonyl-[acyl-carrier protein] <=> 3-Oxodecanoyl-[acp] + CO2 + Acyl-carrier protein (R04960, EC 2.3.1.179). Catalysed by 3-oxoacyl-[acyl-carrier-protein] synthase II: B1H19_04785, B1H19_14105.
3-Oxodecanoyl-[acp] => (3R)-3-Hydroxydecanoyl-[acyl-carrier protein]. (3R)-3-Hydroxydecanoyl-[acyl-carrier protein] + NADP+ <=> 3-Oxodecanoyl-[acp] + NADPH (R04534, EC 1.1.1.100). Catalysed by 3-oxoacyl-[acyl-carrier protein] reductase: B1H19_02530, B1H19_06310, B1H19_07485, B1H19_08435, B1H19_10260, B1H19_11275, B1H19_27050, B1H19_30905, B1H19_32160, B1H19_36920, B1H19_37115.
Decanoyl-[acp] + Malonyl-[acyl-carrier protein] => 3-Oxododecanoyl-[acp]. Decanoyl-[acp] + Malonyl-[acyl-carrier protein] <=> 3-Oxododecanoyl-[acp] + CO2 + Acyl-carrier protein (R04963, EC 2.3.1.179). Catalysed by 3-oxoacyl-[acyl-carrier-protein] synthase II: B1H19_04785, B1H19_14105.
3-Oxododecanoyl-[acp] => (3R)-3-Hydroxydodecanoyl-[acyl-carrier protein]. (3R)-3-Hydroxydodecanoyl-[acyl-carrier protein] + NADP+ <=> 3-Oxododecanoyl-[acp] + NADPH + H+ (R04964, EC 1.1.1.100). Catalysed by 3-oxoacyl-[acyl-carrier protein] reductase: B1H19_02530, B1H19_06310, B1H19_07485, B1H19_08435, B1H19_10260, B1H19_11275, B1H19_27050, B1H19_30905, B1H19_32160, B1H19_36920, B1H19_37115.
Dodecanoyl-[acyl-carrier protein] + Malonyl-[acyl-carrier protein] => 3-Oxotetradecanoyl-[acp]. Dodecanoyl-[acyl-carrier protein] + Malonyl-[acyl-carrier protein] <=> 3-Oxotetradecanoyl-[acp] + CO2 + Acyl-carrier protein (R04726, EC 2.3.1.179). Catalysed by 3-oxoacyl-[acyl-carrier-protein] synthase II: B1H19_04785, B1H19_14105.
3-Oxotetradecanoyl-[acp] => (3R)-3-Hydroxytetradecanoyl-[acyl-carrier protein]. (3R)-3-Hydroxytetradecanoyl-[acyl-carrier protein] + NADP+ <=> 3-Oxotetradecanoyl-[acp] + NADPH + H+ (R04566, EC 1.1.1.100). Catalysed by 3-oxoacyl-[acyl-carrier protein] reductase: B1H19_02530, B1H19_06310, B1H19_07485, B1H19_08435, B1H19_10260, B1H19_11275, B1H19_27050, B1H19_30905, B1H19_32160, B1H19_36920, B1H19_37115.
Tetradecanoyl-[acp] + Malonyl-[acyl-carrier protein] => 3-Oxohexadecanoyl-[acp]. Tetradecanoyl-[acp] + Malonyl-[acyl-carrier protein] <=> 3-Oxohexadecanoyl-[acp] + CO2 + Acyl-carrier protein (R04968, EC 2.3.1.179). Catalysed by 3-oxoacyl-[acyl-carrier-protein] synthase II: B1H19_04785, B1H19_14105.
3-Oxohexadecanoyl-[acp] => (3R)-3-Hydroxypalmitoyl-[acyl-carrier protein]. (3R)-3-Hydroxypalmitoyl-[acyl-carrier protein] + NADP+ <=> 3-Oxohexadecanoyl-[acp] + NADPH + H+ (R04543, EC 1.1.1.100). Catalysed by 3-oxoacyl-[acyl-carrier protein] reductase: B1H19_02530, B1H19_06310, B1H19_07485, B1H19_08435, B1H19_10260, B1H19_11275, B1H19_27050, B1H19_30905, B1H19_32160, B1H19_36920, B1H19_37115.
(6Z,9Z,12Z,15Z,18Z,21Z)-Tetracosahexaenoyl-CoA => (2E,6Z,9Z,12Z,15Z,18Z,21Z)-Tetracosaheptaenoyl-CoA. (6Z,9Z,12Z,15Z,18Z,21Z)-Tetracosahexaenoyl-CoA + Oxygen <=> (2E,6Z,9Z,12Z,15Z,18Z,21Z)-Tetracosaheptaenoyl-CoA + Hydrogen peroxide (R07934, EC 1.3.3.6). Catalysed by acyl-CoA oxidase: B1H19_06625.
(6Z,9Z,12Z,15Z,18Z)-Tetracosapentaenoyl-CoA => (2E,6Z,9Z,12Z,15Z,18Z)-Tetracosahexaenoyl-CoA. (6Z,9Z,12Z,15Z,18Z)-Tetracosapentaenoyl-CoA + Oxygen <=> (2E,6Z,9Z,12Z,15Z,18Z)-Tetracosahexaenoyl-CoA + Hydrogen peroxide (R07950, EC 1.3.3.6). Catalysed by acyl-CoA oxidase: B1H19_06625.
Hexadecanoic acid => Palmitoyl-CoA. ATP + Hexadecanoic acid + CoA <=> AMP + Palmitoyl-CoA + Diphosphate (R01280, EC 6.2.1.3). Catalysed by long-chain-fatty-acid---CoA ligase: B1H19_08010, B1H19_10470, B1H19_12580, B1H19_14790, B1H19_19320, B1H19_30780, B1H19_32750, B1H19_34760.
Hexadecanoyl-[acp] => 3-Oxostearoyl-[acp]. Hexadecanoyl-[acp] + Malonyl-[acyl-carrier protein] <=> 3-Oxostearoyl-[acp] + Acyl-carrier protein + CO2 (R07762, EC 2.3.1.179). Catalysed by 3-oxoacyl-[acyl-carrier-protein] synthase II: B1H19_04785, B1H19_14105.
3-Oxostearoyl-[acp] => (3R)-3-Hydroxyoctadecanoyl-[acyl-carrier protein]. 3-Oxostearoyl-[acp] + NADPH + H+ <=> (3R)-3-Hydroxyoctadecanoyl-[acyl-carrier protein] + NADP+ (R07763, EC 1.1.1.100). Catalysed by 3-oxoacyl-[acyl-carrier protein] reductase: B1H19_02530, B1H19_06310, B1H19_07485, B1H19_08435, B1H19_10260, B1H19_11275, B1H19_27050, B1H19_30905, B1H19_32160, B1H19_36920, B1H19_37115.
Links Octadecanoyl-[acyl-carrier protein] and Oleoyl-[acyl-carrier protein]. Octadecanoyl-[acyl-carrier protein] + 2 Reduced ferredoxin + Oxygen + 2 H+ <=> Oleoyl-[acyl-carrier protein] + 2 Oxidized ferredoxin + 2 H2O (R03370, EC 1.14.19.2). Catalysed by acyl-[acyl-carrier protein] desaturase: B1H19_15195.
Links Stearoyl-CoA and Oleoyl-CoA. Stearoyl-CoA + 2 Ferrocytochrome b5 + Oxygen + 2 H+ <=> Oleoyl-CoA + 2 Ferricytochrome b5 + 2 H2O (R02222, EC 1.14.19.1). Catalysed by stearoyl-CoA desaturase (Delta-9 desaturase): B1H19_17270, B1H19_20595.

The pathway described above: Fatty acid metabolism - Streptomyces gilvosporeus
KEGG pathway sgv01212
Class: Pathway map

[Modules complete in this genome]
beta-Oxidation, acyl-CoA synthesis (M00086)
beta-Oxidation (M00087)
